Cardiolipin Biosynthesis CL(a-13:0/a-15:0/i-24:0/i-18:0)[rac] (SMP0361076)

Organism: Homo sapiens
Category: Metabolite Pathway / Metabolic

Description:
Cardiolipin (CL) is an important component of the inner mitochondrial membrane where it constitutes about 20% of the total lipid composition. It is essential for the optimal function of numerous enzymes that are involved in mitochondrial energy metabolism (Wikipedia). Cardiolipin biosynthesis occurs mainly in the mitochondria, but there also exists an alternative synthesis route for CDP-diacylglycerol that takes place in the endoplasmic reticulum. This second route may supplement this pathway. All membrane-localized enzymes are coloured dark green in the image. First, dihydroxyacetone phosphate (or glycerone phosphate) from glycolysis is used by the cytosolic enzyme glycerol-3-phosphate dehydrogenase [NAD(+)] to synthesize sn-glycerol 3-phosphate. Second, the mitochondrial outer membrane enzyme glycerol-3-phosphate acyltransferase esterifies an acyl-group to the sn-1 position of sn-glycerol 3-phosphate to form 1-acyl-sn-glycerol 3-phosphate (lysophosphatidic acid or LPA). Third, the enzyme 1-acyl-sn-glycerol-3-phosphate acyltransferase converts LPA into phosphatidic acid (PA or 1,2-diacyl-sn-glycerol 3-phosphate) by esterifying an acyl-group to the sn-2 position of the glycerol backbone. PA is then transferred to the inner mitochondrial membrane to continue cardiolipin synthesis. Fourth, magnesium-dependent phosphatidate cytidylyltransferase catalyzes the conversion of PA into CDP-diacylglycerol. Fifth, CDP-diacylglycerol--glycerol-3-phosphate 3-phosphatidyltransferase synthesizes phosphatidylglycerophosphate (PGP). Sixth, phosphatidylglycerophosphatase and protein-tyrosine phosphatase dephosphorylates PGP to form phosphatidylglycerol (PG). Last, cardiolipin synthase catalyzes the synthesis of cardiolipin by transferring a phosphatidyl group from a second CDP-diacylglycerol to PG. It requires a divalent metal cation cofactor.

Reactions among these elements:
1. Dihydroxyacetone phosphate + NADH => Glycerol 3-phosphate + NAD; catalysed by Glycerol-3-phosphate dehydrogenase [NAD(+)], cytoplasmic (GPD1)
2. Anteisotridecanoyl-CoA + Glycerol 3-phosphate => Coenzyme A + LysoPA(a-13:0/0:0); catalysed by Glycerol-3-phosphate acyltransferase (GPAM)
3. LysoPA(a-13:0/0:0) + Anteisopentadecanoyl-CoA => PA(a-13:0/a-15:0) + Coenzyme A; catalysed by 1-Acyl-sn-glycerol-3-phosphate acyltransferase epsilon (AGPAT5)
4. Cytidine triphosphate + PA(a-13:0/a-15:0) => Pyrophosphate + CDP-DG(a-13:0/a-15:0); catalysed by Phosphatidate cytidylyltransferase 2 (CDS2)
5. CDP-DG(a-13:0/a-15:0) + Glycerol 3-phosphate => PGP(a-13:0/a-15:0) + Cytidine monophosphate; catalysed by CDP-diacylglycerol--glycerol-3-phosphate 3-phosphatidyltransferase, mitochondrial (PGS1)

Proteins:
Glycerol-3-phosphate dehydrogenase [NAD(+)], cytoplasmic (GPD1, P21695); 1-Acyl-sn-glycerol-3-phosphate acyltransferase epsilon (AGPAT5, Q9NUQ2); Phosphatidate cytidylyltransferase 2 (CDS2, O95674); CDP-diacylglycerol--glycerol-3-phosphate 3-phosphatidyltransferase, mitochondrial (PGS1, Q32NB8); Phosphatidylglycerophosphatase and protein-tyrosine phosphatase 1 (PTPMT1, Q8WUK0); Cardiolipin synthase (CRLS1, Q9UJA2); Glycerol-3-phosphate acyltransferase

Genes in the diagram:
GPAM

Metabolites:
Anteisopentadecanoyl-CoA; Anteisotridecanoyl-CoA; CDP-DG(a-13:0/a-15:0); CDP-DG(i-24:0/i-18:0); Coenzyme A; Cytidine monophosphate; Cytidine triphosphate; Dihydroxyacetone phosphate; Glycerol 3-phosphate; Hydrogen Ion; LysoPA(a-13:0/0:0); NAD; NADH; PA(a-13:0/a-15:0); PG(16:0/16:0); PGP(a-13:0/a-15:0); Phosphate; Pyrophosphate; Water

References:
PMID 16678169, PMID 21173190, PMID 22409430, PMID 16460752, PMID 24549054, PMID 7772607, PMID 14702039, PMID 17974005